One subsystem of 1496.5622.PATRIC.KEGGprot.bhi (csbl/cdifficile_diet_interactions), a genome-scale metabolic model of an organism or community that the file does not name: 3 reactions and 2 genes.
The model file names no subsystems; reactions are grouped by the subsystem or pathway that their identifiers have in BiGG, VMH, KEGG or MetaCyc, so a group may be only a fragment of its pathway.
The model names genes by KEGG entries, such as pla:Plav_2252. These are probably homologs, not this organism's own genes.

- 5-Fluoromuconolactone + H2O <-> F- + 2 H+ + Maleylacetate in the cytosol. 5-fluoromuconolactone lactonohydrolase (EC 3.1.1.45), encoded by pla:Plav_2252.
- 4-Fluoromuconolactone + H2O <-> 2 H+ + F- + Maleylacetate in the cytosol. 4-fluoromuconolactone lactonohydrolase (EC 3.1.1.45), encoded by pla:Plav_2252.
- 4-Fluoromuconolactone -> 3-Fluoro-cis,cis-muconate + H+ in the cytosol. 4-fluoromuconolactone lyase (decyclizing) (EC 5.5.1.1), encoded by pdx:Psed_0821.

Subsystem: Fluorobenzoate degradation